# Nitrogen cycle - Flavonifractor plautii
KEGG pathway fpla01310
Organism: Flavonifractor plautii (Prokaryotes > Bacteria > Clostridia > Flavonifractor)
The steps and any description are KEGG's general ones. This genome's genes are matched to them by orthology.
Class: Pathway map

This map is essentially the same as map00910 Nitrogen metabolism, but an emphasis here is how chemical compounds are transformed as a biogeochemical cycle and how different microorganisms are involved in specific transformation processes represented by KEGG module M numbers. They include: nitrogen fixation of converting atmospheric nitrogen to ammonia by diazotrophs, such as Rhizobium and Klebsiella, nitrification or oxidation of ammonia to nitrite and nitrate by denitrifying bacteria, such as Nitrosospira, denitrification or reduction of nitrate ultimately to molecular nitrogen by denitrifying bacteria, such as Pseudomonas, dissimilatory nitrate reduction from nitrate to ammonia by many bacteria including Enterobacteria, and annamox or anaerobic ammonium oxidation for conversion of nitrite and ammonium ion directly to molecular nitrogen by certain Planctomycetota. In the nitrogen cycle, eukaryotes are involved only in the energy-consuming assimilatory nitrate reduction. More details of organism groups responsible for each transformation step can be viewed from Taxonomy mapping.

Reactions:
- Nitrogen => Ammonia. 16 ATP + Nitrogen + 8 Reduced ferredoxin + 8 H+ + 16 H2O <=> 16 Orthophosphate + 16 ADP + 8 Oxidized ferredoxin + 2 Ammonia + Hydrogen (R05185, EC 1.18.6.1). Catalysed by nitrogenase iron protein NifH: A4U99_06700.
